AGORA2 Blautia nov ERR2221143: Nucleotide interconversion
Organism: Blautia nov ERR2221143
38 reactions and 29 genes.

reaction | equation | compartment | EC | gene rule | PMID
Adenylate Kinase | AMP + ATP <-> 2 ADP | cytosol | 2.7.4.3 | ERR2221143.contigs.RAST.CDS.1245 | -
ADPribose Diphosphatase | ADPribose + Water -> AMP + 2 proton + alpha-D-Ribose 5-phosphate | cytosol | 3.6.1.13 | ERR2221143.contigs.RAST.CDS.2973 or ERR2221143.contigs.RAST.CDS.840 | -
Adenylosuccinate Synthase | L-aspartate + GTP + IMP -> N6-(1,2-Dicarboxyethyl)-AMP + GDP + 2 proton + hydrogenphosphate | cytosol | 6.3.4.4 | ERR2221143.contigs.RAST.CDS.2415 | -
3, 5-Bisphosphate Nucleotidase | Water + adenosine 3,5-bismonophosphate(4-) -> AMP + hydrogenphosphate | cytosol | 3.1.3.7, 3.1.3.97 | - | -
ATPcytidine 5-Phosphotransferase | ATP + Cytidine -> ADP + CMP + proton | cytosol | 2.7.1.213, 2.7.1.48 | ERR2221143.contigs.RAST.CDS.2663 | -
cytidine kinase (GTP) | Cytidine + GTP -> CMP + GDP + proton | cytosol | 2.7.1.213, 2.7.1.48 | ERR2221143.contigs.RAST.CDS.2663 | -
ITPcytidine 5-phosphotransferase | Cytidine + ITP(3-) -> CMP + proton + IDP(3-) | cytosol | 2.7.4.14 | ERR2221143.contigs.RAST.CDS.3276 or ERR2221143.contigs.RAST.CDS.3195 or ERR2221143.contigs.RAST.CDS.2618 or ERR2221143.contigs.RAST.CDS.1588 | -
Cytidylate Kinase (CMP) | ATP + CMP <-> ADP + CDP | cytosol | 2.7.4.14, 2.7.4.25 | ERR2221143.contigs.RAST.CDS.1588 or ERR2221143.contigs.RAST.CDS.2618 or ERR2221143.contigs.RAST.CDS.3195 or ERR2221143.contigs.RAST.CDS.3276 | -
Nucleoside-Diphosphate Kinase (ATP:CDP) | ATP + CDP <-> ADP + CTP | cytosol | 2.7.4.6 | - | -
ribonucleoside-triphosphate reductase (CTP) | CTP + Reduced thioredoxin -> dCTP + Water + Oxidized thioredoxin | cytosol | 1.17.4.2 | ERR2221143.contigs.RAST.CDS.1546 or ERR2221143.contigs.RAST.CDS.1520 | -
Cytidylate Kinase (dCMP) | ATP + dCMP <-> ADP + dCDP | cytosol | 2.7.4.13, 2.7.4.14, 2.7.4.25 | ERR2221143.contigs.RAST.CDS.3276 or ERR2221143.contigs.RAST.CDS.3195 or ERR2221143.contigs.RAST.CDS.2618 or ERR2221143.contigs.RAST.CDS.1588 | -
Deoxyguanylate Kinase (dGMP:ATP) | ATP + dGMP <-> ADP + dGDP | cytosol | 2.7.4.12, 2.7.4.13, 2.7.4.8 | ERR2221143.contigs.RAST.CDS.3306 or ERR2221143.contigs.RAST.CDS.914 | -
Deoxyuridine Phosphorylase | Deoxyuridine + hydrogenphosphate <-> 2-Deoxy-D-ribose 1-phosphate + uracil | cytosol | 2.4.2.1, 2.4.2.2, 2.4.2.3, 2.4.2.4 | ERR2221143.contigs.RAST.CDS.1613 | -
Guanosine ribohydrolase | Guanosine + Water -> Guanine + D-ribose | cytosol | 3.2.2.1 | ERR2221143.contigs.RAST.CDS.1982 | -
IMP Dehydrogenase | Water + IMP + Nicotinamide adenine dinucleotide -> proton + Nicotinamide adenine dinucleotide - reduced + Xanthosine 5-phosphate | cytosol | 1.1.1.205 | ERR2221143.contigs.RAST.CDS.1543 or ERR2221143.contigs.RAST.CDS.2250 | -
GMP Synthase | ATP + L-glutamine + Water + Xanthosine 5-phosphate -> AMP + L-glutamate + GMP + 2 proton + Diphosphate | cytosol | 6.3.5.2 | ERR2221143.contigs.RAST.CDS.332 or ERR2221143.contigs.RAST.CDS.1663 or ERR2221143.contigs.RAST.CDS.958 | -
Guanylate Kinase (GMP:ATP) | ATP + GMP <-> ADP + GDP | cytosol | 2.7.4.8 | ERR2221143.contigs.RAST.CDS.914 or ERR2221143.contigs.RAST.CDS.3306 | -
guanylate kinase (GMPdATP) | dATP + GMP <-> dADP + GDP | cytosol | 2.7.4.8 | ERR2221143.contigs.RAST.CDS.3306 or ERR2221143.contigs.RAST.CDS.914 | -
ATP:AMP Phosphotransferase Ec:2.7.4.11 | ATP + dAMP(2-) <-> ADP + dADP | cytosol | 2.7.4.11 | ERR2221143.contigs.RAST.CDS.1245 | -
Inosine hydrolase | Water + Inosine -> Hypoxanthine + D-ribose | cytosol | 3.2.2.8 | ERR2221143.contigs.RAST.CDS.1982 | -
hypoxanthine dehydrogenase | Water + Hypoxanthine + Nicotinamide adenine dinucleotide -> proton + Nicotinamide adenine dinucleotide - reduced + Xanthine | cytosol | 1.17.1.4 | (ERR2221143.contigs.RAST.CDS.1742 or ERR2221143.contigs.RAST.CDS.1744) or (ERR2221143.contigs.RAST.CDS.1706 or ERR2221143.contigs.RAST.CDS.1745) or ERR2221143.contigs.RAST.CDS.1746 | -
Purine-Nucleoside Phosphorylase (Xanthosine) | hydrogenphosphate + xanthosine <-> alpha-D-Ribose 1-phosphate + Xanthine | cytosol | 2.4.2.-, 2.4.2.1 | ERR2221143.contigs.RAST.CDS.1613 | -
Purine-Nucleoside Phosphorylase (Adenosine) | Adenosine + hydrogenphosphate <-> Adenine + alpha-D-Ribose 1-phosphate | cytosol | 2.4.2.1 | ERR2221143.contigs.RAST.CDS.1613 | -
adenine deaminase | Adenine + Water + proton -> Hypoxanthine + Ammonium | cytosol | 3.5.4.2 | ERR2221143.contigs.RAST.CDS.2199 | -
Nucleoside-Diphosphate Kinase (ATP:GDP) | ATP + GDP <-> ADP + GTP | cytosol | 2.7.4.6 | - | -
Nucleoside-Diphosphate Kinase (ATP:UDP) | ATP + UDP <-> ADP + UTP | cytosol | 2.7.4.6 | - | -
CTP Synthase (NH3) | ATP + Ammonium + UTP -> ADP + CTP + 2 proton + hydrogenphosphate | cytosol | 6.3.4.2 | ERR2221143.contigs.RAST.CDS.1673 | -
UTPcytidine 5-phosphotransferase | Cytidine + UTP -> CMP + proton + UDP | cytosol | 2.7.1.48 | ERR2221143.contigs.RAST.CDS.2663 | -
ribonucleoside-triphosphate reductase (UTP) | Reduced thioredoxin + UTP -> dUTP + Water + Oxidized thioredoxin | cytosol | 1.17.4.2 | ERR2221143.contigs.RAST.CDS.1520 or ERR2221143.contigs.RAST.CDS.1546 | -
ribonucleoside-triphosphate reductase (ATP) | ATP + Reduced thioredoxin -> dATP + Water + Oxidized thioredoxin | cytosol | 1.17.4.2 | ERR2221143.contigs.RAST.CDS.1520 or ERR2221143.contigs.RAST.CDS.1546 | -
ribonucleoside-triphosphate reductase (GTP) | GTP + Reduced thioredoxin -> dGTP + Water + Oxidized thioredoxin | cytosol | 1.17.4.2 | ERR2221143.contigs.RAST.CDS.1520 or ERR2221143.contigs.RAST.CDS.1546 | -
Nucleoside triphosphate tripolyhydrolase | dGTP + Water -> Deoxyguanosine + triphosphate(5-) | cytosol | 3.1.5.1 | ERR2221143.contigs.RAST.CDS.2668 | -
adenylate kinase (Inorganic triphosphate) | AMP + triphosphate(5-) <-> ADP + Diphosphate | cytosol | 2.7.4.3 | ERR2221143.contigs.RAST.CDS.1245 | -
Thymidylate Synthase | dUMP + 5,10-Methylenetetrahydrofolate -> 7,8-Dihydrofolate + dTMP | cytosol | 2.1.1.45 | ERR2221143.contigs.RAST.CDS.2268 | -
DTMP Kinase | ATP + dTMP -> ADP + dTDP | cytosol | 2.7.4.12, 2.7.4.13, 2.7.4.9 | - | -
Nucleoside-Diphosphate Kinase (ATP:dTDP) | ATP + dTDP <-> ADP + dTTP | cytosol | 2.7.4.6 | - | -
UMP Kinase | ATP + UMP <-> ADP + UDP | cytosol | 2.7.4.14, 2.7.4.22, 2.7.4.4 | - | -
Xanthosine hydrolase | Water + xanthosine -> D-ribose + Xanthine | cytosol | 3.2.2.8 | ERR2221143.contigs.RAST.CDS.1982 | -

Genes: ERR2221143.contigs.RAST.CDS.2199, ERR2221143.contigs.RAST.CDS.1245, ERR2221143.contigs.RAST.CDS.2973, ERR2221143.contigs.RAST.CDS.840, ERR2221143.contigs.RAST.CDS.2415, ERR2221143.contigs.RAST.CDS.1673, ERR2221143.contigs.RAST.CDS.2663, ERR2221143.contigs.RAST.CDS.3276, ERR2221143.contigs.RAST.CDS.3195, ERR2221143.contigs.RAST.CDS.2618, ERR2221143.contigs.RAST.CDS.1588, ERR2221143.contigs.RAST.CDS.3306, ERR2221143.contigs.RAST.CDS.914, ERR2221143.contigs.RAST.CDS.1613, ERR2221143.contigs.RAST.CDS.332, ERR2221143.contigs.RAST.CDS.1663, ERR2221143.contigs.RAST.CDS.958, ERR2221143.contigs.RAST.CDS.1982, ERR2221143.contigs.RAST.CDS.1742, ERR2221143.contigs.RAST.CDS.1744, ERR2221143.contigs.RAST.CDS.1706, ERR2221143.contigs.RAST.CDS.1745, ERR2221143.contigs.RAST.CDS.1746, ERR2221143.contigs.RAST.CDS.1543, ERR2221143.contigs.RAST.CDS.2250, ERR2221143.contigs.RAST.CDS.2668, ERR2221143.contigs.RAST.CDS.1520, ERR2221143.contigs.RAST.CDS.1546, ERR2221143.contigs.RAST.CDS.2268